KBase model GCF_002222635.1: Valine, leucine and isoleucine biosynthesis
Organism: Pseudosulfitobacter pseudonitzschiae
9 reactions and 9 genes.
The model file names no subsystems; reactions are grouped by the subsystem or pathway that their identifiers have in BiGG, VMH, KEGG or MetaCyc, so a group may be only a fragment of its pathway.

1. (S)-2-Aceto-2-hydroxybutanoate:NADP+ oxidoreductase (isomerizing), EC 1.1.1.86, 5.4.99.3
   2-Aceto-2-hydroxybutanoate <-> (R)-3-Hydroxy-3-methyl-2-oxopentanoate  (cytosol)
   Genes: SULPSESMR1_RS04280

2. (R)-2,3-Dihydroxy-3-methylpentanoate:NADP+ oxidoreductase (isomerizing), EC 1.1.1.86
   NADP + 2,3-Dihydroxy-3-methylvalerate <-> NADPH + H+ + (R)-3-Hydroxy-3-methyl-2-oxopentanoate  (cytosol)
   Genes: SULPSESMR1_RS04280

3. L-Valine:pyruvate aminotransferase, EC 2.6.1.66
   Pyruvate + L-Valine <-> L-Alanine + 3-Methyl-2-oxobutanoate  (cytosol)
   Genes: SULPSESMR1_RS06110

4. acetyl-CoA:3-methyl-2-oxobutanoate C-acetyltransferase (thioester-hydrolysing, carboxymethyl-forming), EC 2.3.3.13, 4.1.3.12
   H2O + Acetyl-CoA + 3-Methyl-2-oxobutanoate -> CoA + H+ + 2-Isopropylmalate  (cytosol)
   Genes: SULPSESMR1_RS00380

5. 2-Isopropylmalate hydro-lyase, EC 4.2.1.33
   2-Isopropylmalate <-> H2O + 2-Isopropylmaleate  (cytosol)
   Genes: SULPSESMR1_RS16790 or SULPSESMR1_RS16800 or (SULPSESMR1_RS16790 and SULPSESMR1_RS16800)

6. 3-Isopropylmalate hydro-lyase, EC 4.2.1.33
   3-Isopropylmalate <-> H2O + 2-Isopropylmaleate  (cytosol)
   Genes: SULPSESMR1_RS16790 or SULPSESMR1_RS16800 or (SULPSESMR1_RS16790 and SULPSESMR1_RS16800)

7. 3-Isopropylmalate:NAD+ oxidoreductase, EC 1.1.1.85
   NAD + 3-Isopropylmalate <-> NADH + H+ + 2-isopropyl-3-oxosuccinate  (cytosol)
   Genes: SULPSESMR1_RS16775

8. (R)-2,3-Dihydroxy-3-methylpentanoate hydro-lyase, EC 4.2.1.9
   2,3-Dihydroxy-3-methylvalerate -> H2O + 3MOP  (cytosol)
   Genes: SULPSESMR1_RS16405 and SULPSESMR1_RS02815 and SULPSESMR1_RS19795

9. (R)-2,3-Dihydroxy-3-methylbutanoate:NADP+ oxidoreductase (isomerizing), EC 1.1.1.86
   NADP + 2,3-Dihydroxy-isovalerate <-> NADPH + H+ + 2-Oxo-3-hydroxyisovalerate  (cytosol)
   Genes: SULPSESMR1_RS04280